One subsystem of AGORA2 Escherichia coli EC4448, a genome-scale metabolic model of Escherichia coli EC4448, version 2.01: 15 reactions and 22 genes.

- 5-amino-1-(5-phospho-D-ribosyl)imidazole + H2O -> 4-Amino-5-hydroxymethyl-2-methylpyrimidine + glycolaldehyde + 0.5 O2 + phosphate in the cytosol. 4-amino-5-hydroxymethyl-2-methylpyrimidine synthetase, encoded by ECEC4448_RS26625. MetaNetX MNXR80464.
- 4-Amino-5-hydroxymethyl-2-methylpyrimidine + ATP -> 4-Amino-2-methyl-5-phosphomethylpyrimidine + ADP + H+ in the cytosol. hydroxymethylpyrimidine kinase (ATP) (EC 2.7.1.49), encoded by ECEC4448_RS15600. MetaNetX MNXR2985.
- 4-Amino-2-methyl-5-phosphomethylpyrimidine + ATP -> 2-Methyl-4-amino-5-hydroxymethylpyrimidine diphosphate + ADP in the cytosol. phosphomethylpyrimidine kinase (EC 2.7.4.7), encoded by 1005534.3.2795_18.peg. MetaNetX MNXR69768.
- 2-Methyl-4-amino-5-hydroxymethylpyrimidine diphosphate + 4-Methyl-5-(2-phosphoethyl)-thiazole + H+ -> Diphosphate + Thiamin monophosphate in the cytosol. thiamine-phosphate diphosphorylase (EC 2.5.1.3), encoded by ECEC4448_RS26620. MetaNetX MNXR55960.
- H2O + Thiamin monophosphate -> phosphate + Thiamin in the cytosol. Thiamin Phosphatase (EC 3.1.3.1, 3.1.3.100, 3.1.3.2), encoded by WP_001302045.1. KEGG R02135; MetaNetX MNXR104823.
- ATP + Thiamin -> ADP + H+ + Thiamin monophosphate in the cytosol. thiamine kinase (EC 2.7.1.89), encoded by WP_001116562.1 or ECEC4448_RS08315.
- ATP + Thiamin monophosphate -> ADP + Thiamine diphosphate in the cytosol. thiamine-phosphate kinase (EC 2.7.4.16), encoded by ECEC4448_RS03230 or WP_000742111.1.
- 2-Methyl-4-amino-5-hydroxymethylpyrimidine diphosphate + 4-Methyl-5-[2-(phosphonooxy)ethyl]-1,3-thiazole-2-carboxylate + 2 H+ <-> CO2 + Diphosphate + Thiamin monophosphate in the cytosol. Thiamine-phosphate diphosphorylase, encoded by 1005534.3.4900_5.peg.
- H2O + Thiamin -> 4-Amino-5-hydroxymethyl-2-methylpyrimidine + 4-Methyl-5-(2-hydroxyethyl)-thiazole + H+ in the cytosol. thiaminase (EC 3.5.99.2), encoded by WP_001237072.1 or ECEC4448_RS04495. MetaNetX MNXR5106.
- 4-Methyl-5-(2-hydroxyethyl)-thiazole + ATP -> 4-Methyl-5-(2-phosphoethyl)-thiazole + ADP + H+ in the cytosol. hydroxyethylthiazole kinase (EC 2.7.1.50), encoded by ECEC4448_RS15605 or WP_001195634.1. MetaNetX MNXR2946.
- 5-amino-1-(5-phospho-D-ribosyl)imidazole + H2O + NAD+ -> 4-Amino-2-methyl-5-phosphomethylpyrimidine + 2 Formate + 3 H+ + NADH in the cytosol. 4-amino-2-methyl-5-phosphomethylpyrimidine synthetase, no gene assigned. MetaNetX MNXR68362.
- 5-amino-1-(5-phospho-D-ribosyl)imidazole + S-Adenosyl-L-methionine -> 4-Amino-2-methyl-5-phosphomethylpyrimidine + carbon monoxide + 5-Deoxyadenosine + Formate + 2 H+ + L-methionine in the cytosol. 4-amino-2-methyl-5-phosphomethylpyrimidine synthetase, encoded by 1005534.3.4901_16.peg.
- Adenylyl-[ThiS protein] + S-sulfanylcysteine-[IscS protein] + NADPH <-> AMP + HS-[IscS protein] + NADP+ + Thiocarboxy-[ThiS protein] in the cytosol. tRNA uracil 4-sulfurtransferase, encoded by 1005534.3.606_15.peg.
- 1-deoxy-D-xylulose 5-phosphate + Iminoglycine + Thiocarboxy-[ThiS protein] <-> 2-[(2R,5Z)-2-Carboxy-4-methylthiazol-5(2H)-ylidene]ethyl phosphate + 2 H2O + H+ + [ThiS protein] in the cytosol. Thiazole synthase, encoded by 1005534.3.4897.peg.
- ATP + L-cysteine + 1-deoxy-D-xylulose 5-phosphate + L-tyrosine -> 4-Hydroxy-benzyl alcohol + 4-Methyl-5-(2-phosphoethyl)-thiazole + L-alanine + AMP + CO2 + H2O + H+ + Diphosphate in the cytosol. thiazole phosphate synthesis, encoded by ECEC4448_RS26615 and unknown gene and (ECEC4448_RS26610 or WP_001166238.1) and WP_000144581.1 and unknown gene and ECEC4448_RS26605. MetaNetX MNXR69971.

Genes: ECEC4448_RS26625, 1005534.3.4901_16.peg, 1005534.3.4897.peg, ECEC4448_RS15605, WP_001195634.1, ECEC4448_RS15600, 1005534.3.2795_18.peg, 1005534.3.606_15.peg, WP_001302045.1, ECEC4448_RS26615, ECEC4448_RS26610, WP_001166238.1, WP_000144581.1, ECEC4448_RS26605, WP_001116562.1, ECEC4448_RS08315, WP_001237072.1, ECEC4448_RS04495, ECEC4448_RS03230, WP_000742111.1, ECEC4448_RS26620, 1005534.3.4900_5.peg

Subsystem: Thiamine metabolism